Dioxin degradation in Erysipelotrichaceae bacterium 5 2 54FAA / [Eubacterium] sp. 3 1 31 (metagenomic species pangenome msp_0334)
Subsystem of Gut microbiome atlas model msp_0334, a genome-scale metabolic model of Erysipelotrichaceae bacterium 5 2 54FAA / [Eubacterium] sp. 3 1 31 (metagenomic species pangenome msp_0334). It holds 4 reactions.
The model file names no subsystems; reactions are grouped by the subsystem or pathway that their identifiers have in BiGG, VMH, KEGG or MetaCyc, so a group may be only a fragment of its pathway.

- H2O + 2,6-Dioxo-6-phenylhexa-3-enoate -> H+ + Benzoate + Oxopent-4-enoate in the cytosol. 2,6-Dioxo-6-phenylhexa-3-enoate benzoylhydrolase (EC 3.7.1.8), no gene assigned.
- H2O + 2-Hydroxy-6-oxo-6-(4'-chlorophenyl)-hexa-2,4-dienoate -> H+ + Oxopent-4-enoate + 4-Chlorobenzoate in the cytosol. 2-Hydroxy-6-oxo-6-(4'-chlorophenyl)-hexa-2,4-dienoate (EC 3.7.1.8), no gene assigned.
- H2O + 2-Hydroxy-6-oxo-6-(2-hydroxyphenyl)-hexa-2,4-dienoate -> H+ + Oxopent-4-enoate + SALC in the cytosol. 2-Hydroxy-6-oxo-6-(2-hydroxyphenyl)-hexa-2,4-dienoate (EC 3.7.1.8), no gene assigned.
- H2O + 2-Hydroxy-6-oxo-6-(2-hydroxyphenoxy)-hexa-2,4-dienoate -> H+ + Catechol + 2-Hydroxymuconate in the cytosol. 2-Hydroxy-6-oxo-6-(2-hydroxyphenoxy)-hexa-2,4-dienoate (EC 3.7.1.8), no gene assigned.